# Valine, leucine and isoleucine degradation - Bacillus cereus E33L
KEGG pathway bcz00280
Organism: Bacillus cereus E33L (Prokaryotes > Bacteria > Bacilli > Bacillus)
Genes are placed on KEGG's reference pathway by orthology. The organism may not use every step.
Class: Metabolism > Amino acid metabolism

Leucine degradation, leucine => acetoacetate + acetyl-CoA (module M00036, partly present)
Step 1: L-Leucine <=> 4-Methyl-2-oxopentanoate. L-Leucine + 2-Oxoglutarate <=> 4-Methyl-2-oxopentanoate + L-Glutamate (R01090, EC 2.6.1.42). Catalysed by branched-chain amino acid aminotransferase: ilvE (BCE33L1281), ilvE (BCE33L1665).
Step 2: 4-Methyl-2-oxopentanoate + Enzyme N6-(lipoyl)lysine => [Dihydrolipoyllysine-residue (2-methylpropanoyl)transferase] S-(3-methylbutanoyl)dihydrolipoyllysine. 4-Methyl-2-oxopentanoate + Thiamin diphosphate <=> 3-Methyl-1-hydroxybutyl-ThPP + CO2 (R07601, EC 1.2.4.4). Catalysed by 2-oxoisovalerate dehydrogenase E1 component subunit alpha: bfmbAa (BCE33L3914); 2-oxoisovalerate dehydrogenase E1 component subunit beta: bfmbAb (BCE33L3913). Then: 3-Methyl-1-hydroxybutyl-ThPP + Enzyme N6-(lipoyl)lysine <=> [Dihydrolipoyllysine-residue (2-methylpropanoyl)transferase] S-(3-methylbutanoyl)dihydrolipoyllysine + Thiamin diphosphate (R07602, EC 1.2.4.4). Catalysed by 2-oxoisovalerate dehydrogenase E1 component subunit alpha: bfmbAa; 2-oxoisovalerate dehydrogenase E1 component subunit beta: bfmbAb.
Step 3: [Dihydrolipoyllysine-residue (2-methylpropanoyl)transferase] S-(3-methylbutanoyl)dihydrolipoyllysine => 3-Methylbutanoyl-CoA + Enzyme N6-(dihydrolipoyl)lysine. 3-Methylbutanoyl-CoA + Enzyme N6-(dihydrolipoyl)lysine <=> CoA + [Dihydrolipoyllysine-residue (2-methylpropanoyl)transferase] S-(3-methylbutanoyl)dihydrolipoyllysine (R04097, EC 2.3.1.168). Catalysed by 2-oxoisovalerate dehydrogenase E2 component (dihydrolipoyl transacylase): BCE33L3912.
Step 4: Enzyme N6-(dihydrolipoyl)lysine => Enzyme N6-(lipoyl)lysine. Enzyme N6-(dihydrolipoyl)lysine + NAD+ <=> Enzyme N6-(lipoyl)lysine + NADH + H+ (R07618, EC 1.8.1.4). Catalysed by dihydrolipoyl dehydrogenase: acoL (BCE33L2502), pdhD (BCE33L3728), bfmbC (BCE33L3915).
Step 5: From the product of step 3: 3-Methylbutanoyl-CoA => 3-Methylcrotonyl-CoA. Reaction R04095. No gene is listed for this step.
Step 6: 3-Methylcrotonyl-CoA => 3-Methylglutaconyl-CoA. Reaction R04138. No gene is listed for this step.
Step 7: 3-Methylglutaconyl-CoA <=> (S)-3-Hydroxy-3-methylglutaryl-CoA. Reaction R02085. No gene is listed for this step.
Step 8: (S)-3-Hydroxy-3-methylglutaryl-CoA => Acetoacetate. (S)-3-Hydroxy-3-methylglutaryl-CoA <=> Acetyl-CoA + Acetoacetate (R01360, EC 4.1.3.4). Catalysed by hydroxymethylglutaryl-CoA lyase: mvaB (BCE33L2288).

Further reactions
- (S)-Methylmalonyl-CoA <=> (R)-Methylmalonyl-CoA. (R)-Methylmalonyl-CoA <=> (S)-Methylmalonyl-CoA (R02765, EC 5.1.99.1). Catalysed by methylmalonyl-CoA/ethylmalonyl-CoA epimerase: BCE33L1730.
- L-Leucine <=> 4-Methyl-2-oxopentanoate. L-Leucine + H2O + NAD+ <=> 4-Methyl-2-oxopentanoate + Ammonia + NADH + H+ (R01088, EC 1.4.1.9). Catalysed by leucine dehydrogenase: dhlE (BCE33L3917).
- 3-Methyl-2-oxobutanoic acid + Thiamin diphosphate => 2-Methyl-1-hydroxypropyl-ThPP. 3-Methyl-2-oxobutanoic acid + Thiamin diphosphate <=> 2-Methyl-1-hydroxypropyl-ThPP + CO2 (R07599, EC 1.2.4.4). Catalysed by 2-oxoisovalerate dehydrogenase E1 component subunit alpha: bfmbAa; 2-oxoisovalerate dehydrogenase E1 component subunit beta: bfmbAb.
- 2-Methyl-1-hydroxypropyl-ThPP + Enzyme N6-(lipoyl)lysine <=> [Dihydrolipoyllysine-residue (2-methylpropanoyl)transferase] S-(2-methylpropanoyl)dihydrolipoyllysine + Thiamin diphosphate (R07600, EC 1.2.4.4). Catalysed by 2-oxoisovalerate dehydrogenase E1 component subunit alpha: bfmbAa; 2-oxoisovalerate dehydrogenase E1 component subunit beta: bfmbAb.
- (S)-3-Methyl-2-oxopentanoic acid + Thiamin diphosphate => 2-Methyl-1-hydroxybutyl-ThPP. (S)-3-Methyl-2-oxopentanoic acid + Thiamin diphosphate <=> 2-Methyl-1-hydroxybutyl-ThPP + CO2 (R07603, EC 1.2.4.4). Catalysed by 2-oxoisovalerate dehydrogenase E1 component subunit alpha: bfmbAa; 2-oxoisovalerate dehydrogenase E1 component subunit beta: bfmbAb.
- Enzyme N6-(lipoyl)lysine + 2-Methyl-1-hydroxybutyl-ThPP => [Dihydrolipoyllysine-residue (2-methylpropanoyl)transferase] S-(2-methylbutanoyl)dihydrolipoyllysine + Thiamin diphosphate. 2-Methyl-1-hydroxybutyl-ThPP + Enzyme N6-(lipoyl)lysine <=> [Dihydrolipoyllysine-residue (2-methylpropanoyl)transferase] S-(2-methylbutanoyl)dihydrolipoyllysine + Thiamin diphosphate (R07604, EC 1.2.4.4). Catalysed by 2-oxoisovalerate dehydrogenase E1 component subunit alpha: bfmbAa; 2-oxoisovalerate dehydrogenase E1 component subunit beta: bfmbAb.
- [Dihydrolipoyllysine-residue (2-methylpropanoyl)transferase] S-(2-methylbutanoyl)dihydrolipoyllysine => (S)-2-Methylbutanoyl-CoA + Enzyme N6-(dihydrolipoyl)lysine. (S)-2-Methylbutanoyl-CoA + Enzyme N6-(dihydrolipoyl)lysine <=> CoA + [Dihydrolipoyllysine-residue (2-methylpropanoyl)transferase] S-(2-methylbutanoyl)dihydrolipoyllysine (R03174, EC 2.3.1.168). Catalysed by 2-oxoisovalerate dehydrogenase E2 component (dihydrolipoyl transacylase): BCE33L3912.
- (S)-2-Methylbutanoyl-CoA => 2-Methylbut-2-enoyl-CoA. (S)-2-Methylbutanoyl-CoA + Acceptor <=> 2-Methylbut-2-enoyl-CoA + Reduced acceptor (R03172, EC 1.3.8.1). Catalysed by butyryl-CoA dehydrogenase: BCE33L5041.
- 2-Methylacetoacetyl-CoA => Propanoyl-CoA + Acetyl-CoA. Propanoyl-CoA + Acetyl-CoA <=> CoA + 2-Methylacetoacetyl-CoA (R00927, EC 2.3.1.16). Catalysed by acetyl-CoA acyltransferase: acaB (BCE33L4733).
- Acetyl-CoA <=> Acetoacetyl-CoA. 2 Acetyl-CoA <=> CoA + Acetoacetyl-CoA (R00238, EC 2.3.1.16, 2.3.1.9). Catalysed by acetyl-CoA C-acetyltransferase: mmgA (BCE33L3329), thl (BCE33L3780), atoB (BCE33L5044); acetyl-CoA acyltransferase: acaB.
- [Dihydrolipoyllysine-residue (2-methylpropanoyl)transferase] S-(2-methylpropanoyl)dihydrolipoyllysine => 2-Methylpropanoyl-CoA + Enzyme N6-(dihydrolipoyl)lysine. 2-Methylpropanoyl-CoA + Enzyme N6-(dihydrolipoyl)lysine <=> CoA + [Dihydrolipoyllysine-residue (2-methylpropanoyl)transferase] S-(2-methylpropanoyl)dihydrolipoyllysine (R02662, EC 2.3.1.168). Catalysed by 2-oxoisovalerate dehydrogenase E2 component (dihydrolipoyl transacylase): BCE33L3912.
- 2-Methylpropanoyl-CoA => 2-Methylprop-2-enoyl-CoA. 2-Methylpropanoyl-CoA + Acceptor <=> 2-Methylprop-2-enoyl-CoA + Reduced acceptor (R02661, EC 1.3.8.1). Catalysed by butyryl-CoA dehydrogenase: BCE33L5041.
- (S)-3-Hydroxyisobutyrate <=> (S)-Methylmalonate semialdehyde. (S)-3-Hydroxyisobutyrate + NAD+ <=> (S)-Methylmalonate semialdehyde + NADH + H+ (R05066, EC 1.1.1.31). Catalysed by 3-hydroxyisobutyrate dehydrogenase: garR (BCE33L2115).
- (S)-Methylmalonate semialdehyde => Methylmalonate. (S)-Methylmalonate semialdehyde + NAD+ + H2O <=> Methylmalonate + NADH + H+ (R03869, EC 1.2.1.3). Catalysed by aldehyde dehydrogenase (NAD+): BCE33L1178, aldA (BCE33L2556), dhaS (BCE33L3263).
- L-Valine <=> 3-Methyl-2-oxobutanoic acid. L-Valine + 2-Oxoglutarate <=> 3-Methyl-2-oxobutanoic acid + L-Glutamate (R01214, EC 2.6.1.42). Catalysed by branched-chain amino acid aminotransferase: ilvE.
- L-Valine <=> 3-Methyl-2-oxobutanoic acid. L-Valine + H2O + NAD+ <=> 3-Methyl-2-oxobutanoic acid + Ammonia + NADH + H+ (R01434, EC 1.4.1.9). Catalysed by leucine dehydrogenase: dhlE.
- 2-Methyl-3-oxopropanoate => Propanoyl-CoA. 2-Methyl-3-oxopropanoate + CoA + NAD+ <=> Propanoyl-CoA + CO2 + NADH + H+ (R00922, EC 1.2.1.27). Catalysed by malonate-semialdehyde dehydrogenase (acetylating) / methylmalonate-semialdehyde dehydrogenase: mmsA (BCE33L2116), iolA (BCE33L2253), iolA (pE33L466_0301).
- L-Isoleucine => (S)-3-Methyl-2-oxopentanoic acid. L-Isoleucine + H2O + Oxygen <=> (S)-3-Methyl-2-oxopentanoic acid + Ammonia + Hydrogen peroxide (R02197, EC 1.4.3.2). Catalysed by L-amino-acid oxidase: BCE33L1742, BCE33L1830.
- L-Isoleucine <=> (S)-3-Methyl-2-oxopentanoic acid. L-Isoleucine + 2-Oxoglutarate <=> (S)-3-Methyl-2-oxopentanoic acid + L-Glutamate (R02199, EC 2.6.1.42). Catalysed by branched-chain amino acid aminotransferase: ilvE.
- L-3-Aminoisobutanoate <=> (S)-Methylmalonate semialdehyde. L-3-Aminoisobutanoate + 2-Oxoglutarate <=> (S)-Methylmalonate semialdehyde + L-Glutamate (R04188, EC 2.6.1.22). Catalysed by 4-aminobutyrate aminotransferase / (S)-3-amino-2-methylpropionate transaminase / 5-aminovalerate transaminase: gabT (BCE33L0297).
